KBase model GCF_001411495.1: Transport
Organism: Burkholderia cepacia ATCC 25416
72 reactions and 124 genes.
The model file names no subsystems; reactions are grouped by the subsystem or pathway that their identifiers have in BiGG, VMH, KEGG or MetaCyc, so a group may be only a fragment of its pathway.

1. L-methionine R-oxide transport via ABC system (rxn05614_c0)
   H2O [cytosol] + ATP [cytosol] + L-methionine R-oxide [extracellular space] → ADP [cytosol] + Phosphate [cytosol] + H+ [cytosol] + L-methionine R-oxide [cytosol]
   Genes: APZ15_RS23605 and APZ15_RS21605 and APZ15_RS02050 and APZ15_RS23230 and APZ15_RS09005 and APZ15_RS09000 and APZ15_RS23215

2. Lead (Pb+2) ABC transporter (rxn10344_c0)
   H2O [cytosol] + ATP [cytosol] + Pb [cytosol] → ADP [cytosol] + Phosphate [cytosol] + H+ [cytosol] + Pb [extracellular space]
   Genes: APZ15_RS23925 and APZ15_RS04555

3. oligopeptide-transporting ATPase (rxn05542_c0), EC 3.6.3.23, 3.A.1.5.-
   H2O [cytosol] + ATP [cytosol] + L-alanylglycine [extracellular space] → ADP [cytosol] + Phosphate [cytosol] + H+ [cytosol] + L-alanylglycine [cytosol]
   Genes: APZ15_RS24140 or APZ15_RS24150 or APZ15_RS24145 or (APZ15_RS02495 and APZ15_RS19150 and APZ15_RS03130) or APZ15_RS24160

4. Dipeptide transport via ABC system (ala-thr) (rxn05545_c0), EC 3.A.1.5.-
   H2O [cytosol] + ATP [cytosol] + ala-L-Thr-L [extracellular space] → ADP [cytosol] + Phosphate [cytosol] + H+ [cytosol] + ala-L-Thr-L [cytosol]
   Genes: APZ15_RS24140 or APZ15_RS24150 or APZ15_RS24145 or (APZ15_RS02495 and APZ15_RS19150 and APZ15_RS03130) or APZ15_RS24160

5. phosphate ABC transporter permease protein (rxn11268_c0)
   PPi [cytosol] + H+ [cytosol] → PPi [extracellular space] + H+ [extracellular space]
   Genes: APZ15_RS14290 or (APZ15_RS29145 and APZ15_RS22975)

6. Dipeptide transport via ABC system (ala-glu) (rxn05541_c0), EC 3.A.1.5.-
   H2O [cytosol] + ATP [cytosol] + ala-L-glu-L [extracellular space] → ADP [cytosol] + Phosphate [cytosol] + H+ [cytosol] + ala-L-glu-L [cytosol]
   Genes: APZ15_RS24140 or APZ15_RS24150 or APZ15_RS24145 or (APZ15_RS02495 and APZ15_RS19150 and APZ15_RS03130) or APZ15_RS24160

7. salicin transport via PEP:Pyr PTS (rxn05647_c0)
   Phosphoenolpyruvate [cytosol] + Salicin [extracellular space] ⇌ Pyruvate [cytosol] + Salicin-6P [cytosol]
   Genes: APZ15_RS01975 and APZ15_RS02180

8. oligopeptide-transporting ATPase (rxn05539_c0), EC 3.6.3.23, 3.A.1.5.-
   H2O [cytosol] + ATP [cytosol] + Cys-Gly [extracellular space] → ADP [cytosol] + Phosphate [cytosol] + H+ [cytosol] + Cys-Gly [cytosol]
   Genes: APZ15_RS24140 or APZ15_RS24150 or APZ15_RS24145 or (APZ15_RS02495 and APZ15_RS19150 and APZ15_RS03130) or APZ15_RS24160

9. transport of (r)-3-hydroxybutanoate [extraorganism-cytosol](passive) (rxn12405_c0)
   (R)-3-Hydroxybutanoate [extracellular space] ⇌ (R)-3-Hydroxybutanoate [cytosol]
   Genes: APZ15_RS24090

10. Ammonia transport via diffusion (rxn05466_c0)
   NH3 [extracellular space] ⇌ NH3 [cytosol]
   Genes: APZ15_RS02205 and APZ15_RS09715

11. nickel transport via ABC system (rxn05174_c0), EC 3.6.3.24, 7.2.2.i
   H2O [cytosol] + ATP [cytosol] + Ni2+ [extracellular space] → ADP [cytosol] + Phosphate [cytosol] + H+ [cytosol] + Ni2+ [cytosol]
   Genes: APZ15_RS00560

12. hexanesulfonate transport via ABC system (rxn05585_c0)
   H2O [cytosol] + ATP [cytosol] + hexanesulfonate [extracellular space] → ADP [cytosol] + Phosphate [cytosol] + H+ [cytosol] + hexanesulfonate [cytosol]
   Genes: APZ15_RS33930 and APZ15_RS19135 and APZ15_RS21715 and APZ15_RS21710 and APZ15_RS19130 and APZ15_RS11680 and APZ15_RS17715 and APZ15_RS17720 and APZ15_RS19125 and APZ15_RS19270 and APZ15_RS21720 and APZ15_RS11685 and APZ15_RS19120 and APZ15_RS17730

13. transport of malonate [extraorganism-cytosol](secondary symport) (rxn12432_c0)
   Malonate [extracellular space] + Na+ [extracellular space] ⇌ Malonate [cytosol] + Na+ [cytosol]
   Genes: APZ15_RS10050 and APZ15_RS10045

14. oligopeptide-transporting ATPase (rxn05535_c0), EC 3.6.3.23, 3.A.1.5.-
   H2O [cytosol] + ATP [cytosol] + Gly-Met [extracellular space] → ADP [cytosol] + Phosphate [cytosol] + H+ [cytosol] + Gly-Met [cytosol]
   Genes: APZ15_RS24140 or APZ15_RS24150 or APZ15_RS24145 or (APZ15_RS02495 and APZ15_RS19150 and APZ15_RS03130) or APZ15_RS24160

15. Proline-specific permease (rxn05564_c0)
   H+ [extracellular space] + GABA [extracellular space] ⇌ H+ [cytosol] + GABA [cytosol]
   Genes: APZ15_RS18865 and APZ15_RS06170 and APZ15_RS28405

16. cytochrome oxidase bo3 (ubiquinol-8: 2.5 protons) (rxn10113_c0)
   0.5 O2 [cytosol] + 2.5 H+ [cytosol] + Ubiquinol-8 [cytosol] → H2O [cytosol] + 2.5 H+ [extracellular space] + Ubiquinone-8 [cytosol]
   Genes: APZ15_RS15335 or APZ15_RS15325 or APZ15_RS15320 or APZ15_RS15330 or (APZ15_RS23860 and APZ15_RS01960 and APZ15_RS36850 and APZ15_RS36855 and APZ15_RS23865 and APZ15_RS01955) or APZ15_RS19615 or (APZ15_RS05825 and APZ15_RS05820) or APZ15_RS18695

17. oligopeptide-transporting ATPase (rxn05533_c0), EC 3.6.3.23, 3.A.1.5.-
   H2O [cytosol] + ATP [cytosol] + ala-L-asp-L [extracellular space] → ADP [cytosol] + Phosphate [cytosol] + H+ [cytosol] + ala-L-asp-L [cytosol]
   Genes: APZ15_RS24140 or APZ15_RS24150 or APZ15_RS24145 or (APZ15_RS02495 and APZ15_RS19150 and APZ15_RS03130) or APZ15_RS24160

18. Gly-Phe ABC transporters (rxn12850_c0), EC 3.A.1.5.-
   H2O [cytosol] + ATP [cytosol] + Gly-Phe [extracellular space] → ADP [cytosol] + Phosphate [cytosol] + H+ [cytosol] + Gly-Phe [cytosol]
   Genes: APZ15_RS24140 or APZ15_RS24150 or APZ15_RS24145 or (APZ15_RS02495 and APZ15_RS19150 and APZ15_RS03130) or APZ15_RS24160

19. ferrichrome transport via ABC system (rxn05188_c0)
   H2O [cytosol] + ATP [cytosol] + Ferrichrome [extracellular space] → ADP [cytosol] + Phosphate [cytosol] + H+ [cytosol] + Ferrichrome [cytosol]
   Genes: APZ15_RS30005 and APZ15_RS30015

20. Gly-Cys ABC transporters (rxn12848_c0), EC 3.A.1.5.-
   H2O [cytosol] + ATP [cytosol] + Gly-Cys [extracellular space] → ADP [cytosol] + Phosphate [cytosol] + H+ [cytosol] + Gly-Cys [cytosol]
   Genes: APZ15_RS24140 or APZ15_RS24150 or APZ15_RS24145 or (APZ15_RS02495 and APZ15_RS19150 and APZ15_RS03130) or APZ15_RS24160

21. Xanthine ion-coupled transport (rxn05202_c0), EC 2.A.40.-.-
   H+ [extracellular space] + XAN [extracellular space] ⇌ H+ [cytosol] + XAN [cytosol]
   Genes: APZ15_RS19230

22. oligopeptide-transporting ATPase (rxn05547_c0), EC 3.6.3.23, 3.A.1.5.-
   H2O [cytosol] + ATP [cytosol] + Gly-Gln [extracellular space] → ADP [cytosol] + Phosphate [cytosol] + H+ [cytosol] + Gly-Gln [cytosol]
   Genes: APZ15_RS24140 or APZ15_RS24150 or APZ15_RS24145 or (APZ15_RS02495 and APZ15_RS19150 and APZ15_RS03130) or APZ15_RS24160

23. allantoin transport in via proton symport (rxn05682_c0)
   H+ [extracellular space] + Allantoin [extracellular space] ⇌ H+ [cytosol] + Allantoin [cytosol]
   Genes: APZ15_RS09930 and APZ15_RS33090 and APZ15_RS29240

24. ATP phosphohydrolase (vitamin B12-importing) (rxn05515_c0), EC 3.6.3.33
   H2O [cytosol] + ATP [cytosol] + Vitamin B12r [extracellular space] → ADP [cytosol] + Phosphate [cytosol] + H+ [cytosol] + Vitamin B12r [cytosol]
   Genes: APZ15_RS00085

25. cytosine transport in via proton symport (rxn05527_c0)
   H+ [extracellular space] + Cytosine [extracellular space] ⇌ H+ [cytosol] + Cytosine [cytosol]
   Genes: (APZ15_RS36730 and APZ15_RS02585 and APZ15_RS28435) or (APZ15_RS09930 and APZ15_RS33090 and APZ15_RS29240)

26. D-galactonate transport via proton symport, reversible (rxn10160_c0)
   H+ [extracellular space] + D-Galactonate [extracellular space] ⇌ H+ [cytosol] + D-Galactonate [cytosol]
   Genes: APZ15_RS26800

27. Thiamine transporter (rxn09657_c0)
   H+ [extracellular space] + Thiamin [extracellular space] ⇌ H+ [cytosol] + Thiamin [cytosol]
   Genes: APZ15_RS09930 and APZ15_RS33090 and APZ15_RS29240

28. monosaccharide-transporting ATPase (rxn05549_c0), EC 3.6.3.17
   H2O [cytosol] + ATP [cytosol] + Thyminose [extracellular space] → ADP [cytosol] + Phosphate [cytosol] + H+ [cytosol] + Thyminose [cytosol]
   Genes: APZ15_RS34165 and APZ15_RS34175 and APZ15_RS12590 and APZ15_RS12585 and APZ15_RS34595 and APZ15_RS34590 and APZ15_RS34170 and APZ15_RS11545 and APZ15_RS34185 and APZ15_RS11540 and APZ15_RS12580 and APZ15_RS34685 and APZ15_RS27710 and APZ15_RS34690

29. Arsenate transporter (rxn05506_c0)
   Arsenate [cytosol] → Arsenate [extracellular space]
   Genes: APZ15_RS34670

30. Inorganic phosphate transporter (rxn05312_c0), EC 2.A.20.-.-
   Phosphate [cytosol] + H+ [cytosol] → Phosphate [extracellular space] + H+ [extracellular space]
   Genes: APZ15_RS14290 or (APZ15_RS29145 and APZ15_RS22975)

31. Alanine-Sodium symporter (rxn05215_c0)
   L-Alanine [extracellular space] + Na+ [extracellular space] ⇌ L-Alanine [cytosol] + Na+ [cytosol]
   Genes: APZ15_RS05635

32. ZN2t4 (rxn05315_c0)
   Zn2+ [cytosol] + H+ [extracellular space] + K+ [extracellular space] ⇌ Zn2+ [extracellular space] + H+ [cytosol] + K+ [cytosol]
   Genes: APZ15_RS26895 and APZ15_RS31780 and APZ15_RS04975

33. L-tryptophan transport in via proton symport (rxn05663_c0), EC 2.A.3.1.-
   L-Tryptophan [extracellular space] + H+ [extracellular space] ⇌ L-Tryptophan [cytosol] + H+ [cytosol]
   Genes: APZ15_RS32060

34. Gly-Try ABC transporters (rxn12851_c0), EC 3.A.1.5.-
   H2O [cytosol] + ATP [cytosol] + Gly-Tyr [extracellular space] → ADP [cytosol] + Phosphate [cytosol] + H+ [cytosol] + Gly-Tyr [cytosol]
   Genes: APZ15_RS24140 or APZ15_RS24150 or APZ15_RS24145 or (APZ15_RS02495 and APZ15_RS19150 and APZ15_RS03130) or APZ15_RS24160

35. Proton sodium antiport (rxn05209_c0)
   H+ [cytosol] + Na+ [extracellular space] ⇌ H+ [extracellular space] + Na+ [cytosol]
   Genes: APZ15_RS10785 or APZ15_RS10785

36. D-glucarate transport via proton symport, reversible (rxn05572_c0), EC 2.A.3.1.-
   H+ [extracellular space] + D-Glucarate [extracellular space] ⇌ H+ [cytosol] + D-Glucarate [cytosol]
   Genes: APZ15_RS38160 and APZ15_RS23145 and APZ15_RS05040

37. cobalt transport in/out via permease (no H+) (rxn10474_c0)
   Co2+ [cytosol] ⇌ Co2+ [extracellular space]
   Genes: APZ15_RS06010 and APZ15_RS13465

38. L-methionine S-oxide transport via ABC system (rxn05613_c0)
   H2O [cytosol] + ATP [cytosol] + L-Methionine S-oxide [extracellular space] → ADP [cytosol] + Phosphate [cytosol] + H+ [cytosol] + L-Methionine S-oxide [cytosol]
   Genes: APZ15_RS23605 and APZ15_RS21605 and APZ15_RS02050 and APZ15_RS23230 and APZ15_RS09005 and APZ15_RS09000 and APZ15_RS23215

39. chlorideion transport out via diffusion (rxn10473_c0)
   Cl- [cytosol] ⇌ Cl- [extracellular space]
   Genes: APZ15_RS30410 and APZ15_RS20295

40. Transport of a-ketoglutarate, extracellular (rxn05493_c0), EC 2.A.1.6.-
   2-Oxoglutarate [extracellular space] + H+ [extracellular space] ⇌ 2-Oxoglutarate [cytosol] + H+ [cytosol]
   Genes: APZ15_RS12625 and APZ15_RS13230

41. oligopeptide-transporting ATPase (rxn05544_c0), EC 3.6.3.23, 3.A.1.5.-
   H2O [cytosol] + ATP [cytosol] + Ala-Leu [extracellular space] → ADP [cytosol] + Phosphate [cytosol] + H+ [cytosol] + Ala-Leu [cytosol]
   Genes: APZ15_RS24140 or APZ15_RS24150 or APZ15_RS24145 or (APZ15_RS02495 and APZ15_RS19150 and APZ15_RS03130) or APZ15_RS24160

42. nitrate-transporting ATPase (rxn05171_c0), EC 3.6.3.26, 7.3.2.e
   H2O [cytosol] + ATP [cytosol] + Nitrate [extracellular space] → ADP [cytosol] + Phosphate [cytosol] + H+ [cytosol] + Nitrate [cytosol]
   Genes: APZ15_RS31470 and APZ15_RS21365 and APZ15_RS36100 and APZ15_RS33940 and APZ15_RS19030 and APZ15_RS11570 and APZ15_RS29685 and APZ15_RS17710 and APZ15_RS04115

43. nitrate transport in via proton symport (rxn05627_c0)
   H+ [extracellular space] + Nitrate [extracellular space] ⇌ H+ [cytosol] + Nitrate [cytosol]
   Genes: APZ15_RS23790 and APZ15_RS23480 and APZ15_RS30570 and APZ15_RS20680 and APZ15_RS23410 and APZ15_RS23455 and APZ15_RS32960

44. cadminum transport out via antiport (rxn05517_c0)
   H+ [extracellular space] + K+ [extracellular space] + Cd2+ [cytosol] ⇌ H+ [cytosol] + K+ [cytosol] + Cd2+ [extracellular space]
   Genes: APZ15_RS26895 and APZ15_RS31780 and APZ15_RS04975

45. ethanolamine transport in/out via proton symport (rxn05551_c0), EC 2.A.3.5.-
   H+ [extracellular space] + Aminoethanol [extracellular space] ⇌ H+ [cytosol] + Aminoethanol [cytosol]
   Genes: APZ15_RS04575

46. cysteate transport via ABC system (rxn05599_c0)
   H2O [cytosol] + ATP [cytosol] + L-Cysteate [extracellular space] → ADP [cytosol] + Phosphate [cytosol] + H+ [cytosol] + L-Cysteate [cytosol]
   Genes: APZ15_RS33930 and APZ15_RS19135 and APZ15_RS21715 and APZ15_RS19130 and APZ15_RS11680 and APZ15_RS17720 and APZ15_RS17715 and APZ15_RS19125 and APZ15_RS19270 and APZ15_RS21720 and APZ15_RS21710 and APZ15_RS11685 and APZ15_RS19120 and APZ15_RS17730

47. oligopeptide-transporting ATPase (rxn05537_c0), EC 3.6.3.23
   H2O [cytosol] + ATP [cytosol] + gly-asp-L [extracellular space] → ADP [cytosol] + Phosphate [cytosol] + H+ [cytosol] + gly-asp-L [cytosol]
   Genes: APZ15_RS24140 or APZ15_RS24150 or APZ15_RS24145 or (APZ15_RS02495 and APZ15_RS19150 and APZ15_RS03130) or APZ15_RS24160

48. MOPS transport via ABC system (rxn05620_c0)
   H2O [cytosol] + ATP [cytosol] + MOPS [extracellular space] → ADP [cytosol] + Phosphate [cytosol] + H+ [cytosol] + MOPS [cytosol]
   Genes: APZ15_RS11685 and APZ15_RS33930 and APZ15_RS19135 and APZ15_RS21715 and APZ15_RS19130 and APZ15_RS11680 and APZ15_RS17715 and APZ15_RS17720 and APZ15_RS19125 and APZ15_RS19270 and APZ15_RS21720 and APZ15_RS21710 and APZ15_RS17730 and APZ15_RS19120

49. Hypoxanthine ion-coupled transport (rxn05201_c0)
   H+ [extracellular space] + HYXN [extracellular space] ⇌ H+ [cytosol] + HYXN [cytosol]
   Genes: APZ15_RS28070 and APZ15_RS22830

50. Dipeptide transport via ABC system (gly-pro-L) (rxn05538_c0), EC 3.A.1.5.-
   H2O [cytosol] + ATP [cytosol] + gly-pro-L [extracellular space] → ADP [cytosol] + Phosphate [cytosol] + H+ [cytosol] + gly-pro-L [cytosol]
   Genes: APZ15_RS24140 or APZ15_RS24150 or APZ15_RS24145 or (APZ15_RS02495 and APZ15_RS19150 and APZ15_RS03130) or APZ15_RS24160

51. cytochrome-c oxidase (H+/e- = 2) (rxn10043_c0), EC 1.9.3.1
   0.5 O2 [cytosol] + 6 H+ [cytosol] + 2 Cytochrome c2+ [cytosol] ⇌ H2O [cytosol] + 4 H+ [extracellular space] + 2 Cytochrome c3+ [cytosol]
   Genes: APZ15_RS02115 and APZ15_RS02095 and APZ15_RS02110

52. D-ribose transport out via ABC system (rxn05644_c0), EC 3.A.1.2.-
   H2O [cytosol] + ATP [cytosol] + D-Ribose [cytosol] → ADP [cytosol] + Phosphate [cytosol] + H+ [cytosol] + D-Ribose [extracellular space]
   Genes: APZ15_RS12590 and APZ15_RS34175 and APZ15_RS34165 and APZ15_RS12585 and APZ15_RS34595 and APZ15_RS34590 and APZ15_RS34685 and APZ15_RS34170 and APZ15_RS11545 and APZ15_RS34185 and APZ15_RS12580 and APZ15_RS11540 and APZ15_RS27710 and APZ15_RS34690

53. Gly-Leu ABC transporters (rxn12849_c0), EC 3.A.1.5.-
   H2O [cytosol] + ATP [cytosol] + Gly-Leu [extracellular space] → ADP [cytosol] + Phosphate [cytosol] + H+ [cytosol] + Gly-Leu [cytosol]
   Genes: APZ15_RS24140 or APZ15_RS24150 or APZ15_RS24145 or (APZ15_RS02495 and APZ15_RS19150 and APZ15_RS03130) or APZ15_RS24160

54. TYRt6 (rxn05301_c0), EC 2.A.3.1.-
   H+ [extracellular space] + L-Tyrosine [extracellular space] ⇌ H+ [cytosol] + L-Tyrosine [cytosol]
   Genes: APZ15_RS32060

55. O2 transport via diffusion (rxn05468_c0)
   O2 [extracellular space] ⇌ O2 [cytosol]

56. Vitamin ABC transport (rxn05187_c0)
   H2O [cytosol] + ATP [cytosol] + Vitamin B12 [extracellular space] → ADP [cytosol] + Phosphate [cytosol] + H+ [cytosol] + Vitamin B12 [cytosol]
   Genes: APZ15_RS00085

57. choline transport via proton symport (rxn09692_c0)
   H+ [extracellular space] + Choline [extracellular space] ⇌ H+ [cytosol] + Choline [cytosol]
   Genes: APZ15_RS18250

58. Dipeptide transport via ABC system (gly-glu) (rxn05534_c0)
   H2O [cytosol] + ATP [cytosol] + gly-glu-L [extracellular space] → ADP [cytosol] + Phosphate [cytosol] + H+ [cytosol] + gly-glu-L [cytosol]
   Genes: APZ15_RS24140 or APZ15_RS24150 or APZ15_RS24145 or (APZ15_RS02495 and APZ15_RS19150 and APZ15_RS03130) or APZ15_RS24160

59. oligopeptide-transporting ATPase (rxn05540_c0), EC 3.6.3.23, 3.A.1.5.-
   H2O [cytosol] + ATP [cytosol] + Ala-Gln [extracellular space] → ADP [cytosol] + Phosphate [cytosol] + H+ [cytosol] + Ala-Gln [cytosol]
   Genes: APZ15_RS24140 or APZ15_RS24150 or APZ15_RS24145 or (APZ15_RS02495 and APZ15_RS19150 and APZ15_RS03130) or APZ15_RS24160

60. Uracil permease (rxn05197_c0), EC 2.A.40.-.-
   H+ [extracellular space] + Uracil [extracellular space] ⇌ H+ [cytosol] + Uracil [cytosol]
   Genes: APZ15_RS09930 and APZ15_RS33090 and APZ15_RS29240

61. Dipeptide transport via ABC system (met-ala) (rxn05536_c0), EC 3.A.1.5.-
   H2O [cytosol] + ATP [cytosol] + met-L-ala-L [extracellular space] → ADP [cytosol] + Phosphate [cytosol] + H+ [cytosol] + met-L-ala-L [cytosol]
   Genes: APZ15_RS24140 or APZ15_RS24150 or APZ15_RS24145 or (APZ15_RS02495 and APZ15_RS19150 and APZ15_RS03130) or APZ15_RS24160

62. Dipeptide transport via ABC system (gly-asn) (rxn05546_c0), EC 3.A.1.5.-
   H2O [cytosol] + ATP [cytosol] + gly-asn-L [extracellular space] → ADP [cytosol] + Phosphate [cytosol] + H+ [cytosol] + gly-asn-L [cytosol]
   Genes: APZ15_RS24140 or APZ15_RS24150 or APZ15_RS24145 or (APZ15_RS02495 and APZ15_RS19150 and APZ15_RS03130) or APZ15_RS24160

63. oligopeptide-transporting ATPase (rxn05543_c0), EC 3.6.3.23, 3.A.1.5.-
   H2O [cytosol] + ATP [cytosol] + Ala-His [extracellular space] → ADP [cytosol] + Phosphate [cytosol] + H+ [cytosol] + Ala-His [cytosol]
   Genes: APZ15_RS24140 or APZ15_RS24150 or APZ15_RS24145 or (APZ15_RS02495 and APZ15_RS19150 and APZ15_RS03130) or APZ15_RS24160

64. PHEt6 (rxn05306_c0), EC 2.A.3.1.-
   L-Phenylalanine [extracellular space] + H+ [extracellular space] ⇌ L-Phenylalanine [cytosol] + H+ [cytosol]
   Genes: APZ15_RS00500 and APZ15_RS32060

65. CO2 transporter via diffusion (rxn05467_c0)
   CO2 [extracellular space] ⇌ CO2 [cytosol]

66. transport of 4-hydroxybenzyl alcohol [extraorganism-cytosol](passive) (rxn12376_c0)
   4-Hydroxy-benzylalcohol [cytosol] → 4-Hydroxy-benzylalcohol [extracellular space]

67. Copper transport via ABC system (rxn10481_c0)
   H2O [cytosol] + ATP [cytosol] + Cu2+ [extracellular space] → ADP [cytosol] + Phosphate [cytosol] + Cu2+ [cytosol] + H+ [cytosol]
   Genes: APZ15_RS23925 and APZ15_RS04555

68. Copper-transporting ATPase (rxn05528_c0), EC 3.6.3.-, 3.6.3.4, 3.A.3.-.-
   H2O [cytosol] + ATP [cytosol] + Cu2+ [cytosol] → ADP [cytosol] + Phosphate [cytosol] + Cu2+ [extracellular space] + H+ [cytosol]
   Genes: APZ15_RS23925 and APZ15_RS04555

69. Mg2+-importing ATPase (rxn10571_c0), EC 3.6.3.2, 7.2.2.m
   H2O [cytosol] + ATP [cytosol] + Mg [extracellular space] → ADP [cytosol] + Phosphate [cytosol] + H+ [cytosol] + Mg [cytosol]

70. magnesium transport in/out via permease (no H+) (rxn05616_c0), EC 1.A.35.-.-
   Mg [cytosol] ⇌ Mg [extracellular space]
   Genes: APZ15_RS06010 and APZ15_RS13465

71. EX_pro_L_e (rxn10945_c0)
   L-Proline [cytosol] ⇌ L-Proline [extracellular space]
   Genes: APZ15_RS10115

72. L-proline transport in via proton symport (rxn05638_c0)
   H+ [extracellular space] + L-Proline [extracellular space] ⇌ H+ [cytosol] + L-Proline [cytosol]
   Genes: APZ15_RS10115

Genes: APZ15_RS23605, APZ15_RS21605, APZ15_RS02050, APZ15_RS23230, APZ15_RS09005, APZ15_RS09000, APZ15_RS23215, APZ15_RS23925, APZ15_RS04555, APZ15_RS24140, APZ15_RS24150, APZ15_RS24145, APZ15_RS02495, APZ15_RS19150, APZ15_RS03130, APZ15_RS24160, APZ15_RS14290, APZ15_RS29145, APZ15_RS22975, APZ15_RS01975, APZ15_RS02180, APZ15_RS24090, APZ15_RS02205, APZ15_RS09715, APZ15_RS00560, APZ15_RS33930, APZ15_RS19135, APZ15_RS21715, APZ15_RS21710, APZ15_RS19130, APZ15_RS11680, APZ15_RS17715, APZ15_RS17720, APZ15_RS19125, APZ15_RS19270, APZ15_RS21720, APZ15_RS11685, APZ15_RS19120, APZ15_RS17730, APZ15_RS10050, APZ15_RS10045, APZ15_RS18865, APZ15_RS06170, APZ15_RS28405, APZ15_RS15335, APZ15_RS15325, APZ15_RS15320, APZ15_RS15330, APZ15_RS23860, APZ15_RS01960, APZ15_RS36850, APZ15_RS36855, APZ15_RS23865, APZ15_RS01955, APZ15_RS19615, APZ15_RS05825, APZ15_RS05820, APZ15_RS18695, APZ15_RS30005, APZ15_RS30015, APZ15_RS19230, APZ15_RS09930, APZ15_RS33090, APZ15_RS29240, APZ15_RS00085, APZ15_RS36730, APZ15_RS02585, APZ15_RS28435, APZ15_RS26800, APZ15_RS34165, APZ15_RS34175, APZ15_RS12590, APZ15_RS12585, APZ15_RS34595, APZ15_RS34590, APZ15_RS34170, APZ15_RS11545, APZ15_RS34185, APZ15_RS11540, APZ15_RS12580, APZ15_RS34685, APZ15_RS27710, APZ15_RS34690, APZ15_RS34670, APZ15_RS05635, APZ15_RS26895, APZ15_RS31780, APZ15_RS04975, APZ15_RS32060, APZ15_RS10115, APZ15_RS10785, APZ15_RS38160, APZ15_RS23145, APZ15_RS05040, APZ15_RS06010, APZ15_RS13465, APZ15_RS30410, APZ15_RS20295, APZ15_RS12625, APZ15_RS13230, APZ15_RS31470, APZ15_RS21365, APZ15_RS36100, APZ15_RS33940, APZ15_RS19030, APZ15_RS11570, APZ15_RS29685, APZ15_RS17710, APZ15_RS04115, APZ15_RS04575, APZ15_RS23790, APZ15_RS23480, APZ15_RS30570, APZ15_RS20680, APZ15_RS23410, APZ15_RS23455, APZ15_RS32960, APZ15_RS28070, APZ15_RS22830, APZ15_RS02115, APZ15_RS02095, APZ15_RS02110, APZ15_RS18250, APZ15_RS00500